1655.52 (emmamglass/Bacterial_Pathogens_GENRE_Database): Porphyrin and chlorophyll metabolism
Organism: Actinomyces naeslundii
28 reactions and 41 genes.
The model file names no subsystems; reactions are grouped by the subsystem or pathway that their identifiers have in BiGG, VMH, KEGG or MetaCyc, so a group may be only a fragment of its pathway.
Identifiers like ane:AN27039_0772 are KEGG genes, often of other species, which seem to stand in for this genome's matching genes.

- UroporphyrinogenI + 4 H+ -> CoproporphyrinogenI + 4 CO2 in the cytosol. RXN-10642 (EC 4.1.1.37), encoded by ane:AN27039_0772 or aos:AXE84_03955.
- Cobalt-precorrin 5B + S-Adenosyl-L-methionine <-> Cobalt-precorrin 6 + S-Adenosyl-homocysteine + H+ in the cytosol. S-Adenosyl-L-Methionine:Cobalt-Precorrin-5B (C1)-Methyltransferase (EC 2.1.1.195), encoded by pth:PTH_0951 or fpa:FPR_29210 or fpra:CG447_11805 or fpr:FP2_02770.
- 2 S-Adenosyl-L-methionine + UroporphyrinogenIII <-> Precorrin 2 + 2 S-Adenosyl-homocysteine + H+ in the cytosol. Uroporphyrinogen Methyltransferase (EC 2.1.1.107), encoded by aos:AXE84_09020 or xce:Xcel_1626.
- NAD + Precorrin 2 <-> NADH + 2 H+ + Sirohydrochlorin in the cytosol. S-Adenosyl-L-methionine:uroporphyrin-III C-methyltransferase (EC 1.3.1.76), encoded by xce:Xcel_1626 or shi:Shel_11590.
- Co2+ + Sirohydrochlorin <-> Cobalt-precorrin 2 + 2 H+ in the cytosol. Anaerobic Cobalt Chelatase (EC 4.99.1.3), encoded by kal:KALB_1452 or lgo:JCM16774_2166.
- Sirohydrochlorin + Fe2+ <-> Siroheme + 2 H+ in the cytosol. Sirohydrochlorin Ferrochelatase (EC 4.99.1.4), encoded by xce:Xcel_1626 or shi:Shel_11590.
- Cobalt-precorrin 8 <-> Cobyrinate + H+ in the cytosol. precorrin-8X methylmutase (EC 5.4.1.2, 5.4.99.60), encoded by cthe:Chro_5334.
- Precorrin 8 + 3 H+ <-> Hydrogenobyrinate in the cytosol. Precorrin 8X 11,12-methylmutase (EC 5.4.1.2, 5.4.99.61), encoded by cthe:Chro_5334.
- Dimethylbenzimidazole + Nicotinate ribonucleotide <-> H+ + Niacin + alpha-Ribazole 5'-phosphate in the cytosol. CobT (EC 2.4.2.21), encoded by bpsa:BBU_1201 or bpl:BURPS1106A_1037.
- alpha-Ribazole 5'-phosphate + H2O -> alpha-Ribazole + Phosphate in the cytosol. alpha-ribazole 5-phosphate phosphatase (EC 3.1.3.73), encoded by mit:OCO_46890 or mid:MIP_07095.
- Mg-Protoporphyrin IX 13-monomethyl ester + H2O + A <-> 13(1)-Hydroxy-Mg-protoporphyrin IX 13-monomethyl ester + AH2 in the cytosol. rxn11665, encoded by cyj:Cyan7822_3999.
- 13(1)-Hydroxy-Mg-protoporphyrin IX 13-monomethyl ester + A <-> 13(1)-Oxo-Mg-protoporphyrin IX 13-monomethyl ester + AH2 in the cytosol. rxn11666, encoded by cyj:Cyan7822_3999.
- 13(1)-Oxo-Mg-protoporphyrin IX 13-monomethyl ester + A <-> Divinylprotochlorophyllide + AH2 in the cytosol. rxn11667, encoded by cyj:Cyan7822_3999.
- CoproporphyrinogenIII + 3 A <-> Coproporphyrin III + 3 AH2 in the cytosol. rxn11593, encoded by ane:AN27039_0774 or lxx:Lxx01060.
- Adenosyl cobyrinate diamide + 4 H2O + 4 ATP + 4 L-Glutamine <-> Adenosylcobyric acid + 4 ADP + 4 Phosphate + 4 L-Glutamate + 4 H+ in the cytosol. adenosylcobyric acid synthase (glutamine-hydrolysing) (EC 6.3.5.10), encoded by rpod:E0E05_12540.
- tRNA-Glu + ATP + L-Glutamate <-> L-Glutamyl-tRNA-Glu + PPi + AMP + H+ in the cytosol. Glutamate--Trna Ligase (EC 6.1.1.17, 6.1.1.24), encoded by aos:AXE84_00450 or ane:AN27039_3120.
- NADPH + H+ + L-Glutamyl-tRNA-Glu <-> NADP + L-Glutamate1-semialdehyde + tRNA-Glu in the cytosol. L-Glutamate-Semialdehyde: Nadp+ Oxidoreductase(L-Glutamyl-Trna(Glu)-Forming) (EC 1.2.1.70), encoded by ane:AN27039_0771.
- L-Glutamate1-semialdehyde <-> 5-Aminolevulinate in the cytosol. (S)-4-Amino-5-oxopentanoate 4,5-aminomutase (EC 5.4.3.8), encoded by ane:AN27039_0405 or ckp:ckrop_1905 or ane:AN27039_0778.
- 2 5-Aminolevulinate -> 2 H2O + H+ + Porphobilinogen in the cytosol. 5-Aminolevulinate hydro-lyase(adding 5-aminolevulinate and (EC 4.2.1.24), encoded by aos:AXE84_03975.
- 4 Porphobilinogen + H2O -> 4 NH3 + Hydroxymethylbilane in the cytosol. (4-[2-carboxyethyl]-3-[carboxymethyl]pyrrol-2-yl)methyltransferase (hydrolysing) (EC 2.5.1.61, 4.3.1.8), encoded by ane:AN27039_0775.
- Hydroxymethylbilane <-> H2O + UroporphyrinogenIII in the cytosol. Hydroxymethylbilane hydro-lyase(cyclizing) (EC 4.2.1.75), encoded by ane:AN27039_0776 or bcv:Bcav_2796 or ial:IALB_0540.
- UroporphyrinogenIII + 4 H+ -> CoproporphyrinogenIII + 4 CO2 in the cytosol. Uroporphyrinogen Iii Decarboxylase (EC 4.1.1.37), encoded by ane:AN27039_0772 or aos:AXE84_03955.
- 2 S-Adenosyl-L-methionine + CoproporphyrinogenIII <-> ProtoporphyrinogenIX + 2 5'-Deoxyadenosine + 2 CO2 + 2 L-Methionine in the cytosol. Coproporphyrinogen-Iii:S-Adenosyl-L-Methionine Oxidoreductase(Decarboxylating) (EC 1.3.98.3, 1.3.99.22), encoded by thef:E1B22_02630.
- 3 O2 + 2 ProtoporphyrinogenIX <-> 6 H2O + 2 Protoporphyrin in the cytosol. Protoporphyrinogen Oxidase (Ppox) (EC 1.3.3.4), encoded by ane:AN27039_0774 or lxx:Lxx01060.
- Mg + Protoporphyrin + H2O + ATP <-> Mg-protoporphyrin IX + ADP + Phosphate + 3 H+ in the cytosol. Magnesium-protoporphyrin IX chelatase (EC 6.6.1.1), encoded by mka:MK0192.
- Fe2+ + Protoporphyrin <-> Heme + 2 H+ in the cytosol. FCLT (EC 4.99.1.1), encoded by ane:AN27039_2950 or aos:AXE84_03945 or ane:AN27039_0769 or ane:AN27039_0768 or soo:FBF35_02515.
- ProtoporphyrinogenIX + 3 mql7 <-> Protoporphyrin + 3 Menaquinol in the cytosol. protoporphyrinogen IX:menaquinone oxidoreductase (EC 1.3.5.3), encoded by avc:NCTC10951_01015.
- O2 + 4 H+ + 4 Fe2+ <-> 4 fe3 + 2 H2O in the cytosol. Ferroxidase, Iron Ii:Oxygen Oxidoreductase (EC 1.16.3.1), encoded by ppc:HMPREF9154_0706 or ane:AN27039_1516.

Genes: ane:AN27039_0405, ckp:ckrop_1905, ane:AN27039_0778, ane:AN27039_0772, aos:AXE84_03955, aos:AXE84_09020, xce:Xcel_1626, pth:PTH_0951, fpa:FPR_29210, fpra:CG447_11805, fpr:FP2_02770, thef:E1B22_02630, kal:KALB_1452, lgo:JCM16774_2166, aos:AXE84_00450, ane:AN27039_3120, mit:OCO_46890, mid:MIP_07095, mka:MK0192, ane:AN27039_2950, aos:AXE84_03945, ane:AN27039_0769, ane:AN27039_0768, soo:FBF35_02515, ane:AN27039_0774, lxx:Lxx01060, cthe:Chro_5334, bpsa:BBU_1201, bpl:BURPS1106A_1037, shi:Shel_11590, cyj:Cyan7822_3999, rpod:E0E05_12540, avc:NCTC10951_01015, ane:AN27039_0776, bcv:Bcav_2796, ial:IALB_0540, ane:AN27039_0775, aos:AXE84_03975, ppc:HMPREF9154_0706, ane:AN27039_1516, ane:AN27039_0771